One subsystem of Mus musculus (SchroederLabWSU/ecMMU1868-TPS), a genome-scale metabolic model of Mus musculus: 1583 reactions and 54 genes (part 4 of 9).

- L-Carnitine [mitochondrion] + 6Z,9Z-Octadecadienoylcarnitine [cytoplasm] + 13.5719 prot_Q8VDE6 [cytoplasm] => L-Carnitine [cytoplasm] + 6Z,9Z-Octadecadienoylcarnitine [mitochondrion]. HMR 2673, encoded by Slc22a26.
- L-Carnitine [cytoplasm] + 6Z,9Z-Octadecadienoylcarnitine [mitochondrion] + 13.5719 prot_Q8VDE6 [cytoplasm] => L-Carnitine [mitochondrion] + 6Z,9Z-Octadecadienoylcarnitine [cytoplasm]. HMR 2673 (reversible), encoded by Slc22a26.
- L-Carnitine [mitochondrion] + 6Z,9Z-Octadecadienoylcarnitine [cytoplasm] + 1.24268 prot_Q8BWE8 [cytoplasm] => L-Carnitine [cytoplasm] + 6Z,9Z-Octadecadienoylcarnitine [mitochondrion]. HMR 2673, encoded by Slc22a28.
- L-Carnitine [cytoplasm] + 6Z,9Z-Octadecadienoylcarnitine [mitochondrion] + 1.24268 prot_Q8BWE8 [cytoplasm] => L-Carnitine [mitochondrion] + 6Z,9Z-Octadecadienoylcarnitine [cytoplasm]. HMR 2673 (reversible), encoded by Slc22a28.
- L-Carnitine [mitochondrion] + 6Z,9Z-Octadecadienoylcarnitine [cytoplasm] + 3.94468 prot_Q76M72 [cytoplasm] => L-Carnitine [cytoplasm] + 6Z,9Z-Octadecadienoylcarnitine [mitochondrion]. HMR 2673, encoded by Slc22a27.
- L-Carnitine [cytoplasm] + 6Z,9Z-Octadecadienoylcarnitine [mitochondrion] + 3.94468 prot_Q76M72 [cytoplasm] => L-Carnitine [mitochondrion] + 6Z,9Z-Octadecadienoylcarnitine [cytoplasm]. HMR 2673 (reversible), encoded by Slc22a27.
- L-Carnitine [mitochondrion] + 6Z,9Z-Octadecadienoylcarnitine [cytoplasm] + 1.49338 prot_A0JNU1 [cytoplasm] => L-Carnitine [cytoplasm] + 6Z,9Z-Octadecadienoylcarnitine [mitochondrion]. HMR 2673, encoded by Slc22a29.
- L-Carnitine [cytoplasm] + 6Z,9Z-Octadecadienoylcarnitine [mitochondrion] + 1.49338 prot_A0JNU1 [cytoplasm] => L-Carnitine [mitochondrion] + 6Z,9Z-Octadecadienoylcarnitine [cytoplasm]. HMR 2673 (reversible), encoded by Slc22a29.
- L-Carnitine [mitochondrion] + 6Z,9Z-Octadecadienoylcarnitine [cytoplasm] + 25.5549 prot_A0A3B2WB35 [cytoplasm] => L-Carnitine [cytoplasm] + 6Z,9Z-Octadecadienoylcarnitine [mitochondrion]. HMR 2673, encoded by Slc22a1.
- L-Carnitine [cytoplasm] + 6Z,9Z-Octadecadienoylcarnitine [mitochondrion] + 25.5549 prot_A0A3B2WB35 [cytoplasm] => L-Carnitine [mitochondrion] + 6Z,9Z-Octadecadienoylcarnitine [cytoplasm]. HMR 2673 (reversible), encoded by Slc22a1.
- L-Carnitine [mitochondrion] + 6Z,9Z-Octadecadienoylcarnitine [cytoplasm] + 5.36892 prot_Q7TPW6 [cytoplasm] => L-Carnitine [cytoplasm] + 6Z,9Z-Octadecadienoylcarnitine [mitochondrion]. HMR 2673, encoded by Slc25a20.
- L-Carnitine [cytoplasm] + 6Z,9Z-Octadecadienoylcarnitine [mitochondrion] + 5.36892 prot_Q7TPW6 [cytoplasm] => L-Carnitine [mitochondrion] + 6Z,9Z-Octadecadienoylcarnitine [cytoplasm]. HMR 2673 (reversible), encoded by Slc25a20.
- L-Carnitine [mitochondrion] + 6Z,9Z-Octadecadienoylcarnitine [cytoplasm] + 0.415778 prot_Q8BL03 [cytoplasm] => L-Carnitine [cytoplasm] + 6Z,9Z-Octadecadienoylcarnitine [mitochondrion]. HMR 2673, encoded by Slc25a29.
- L-Carnitine [cytoplasm] + 6Z,9Z-Octadecadienoylcarnitine [mitochondrion] + 0.415778 prot_Q8BL03 [cytoplasm] => L-Carnitine [mitochondrion] + 6Z,9Z-Octadecadienoylcarnitine [cytoplasm]. HMR 2673 (reversible), encoded by Slc25a29.
- Nonadecanoylcarnitine [cytoplasm] + L-Carnitine [mitochondrion] + 7.77998 prot_Q8VCA0 [cytoplasm] => Nonadecanoylcarnitine [mitochondrion] + L-Carnitine [cytoplasm]. HMR 2676 (reversible), encoded by Slc22a19.
- Nonadecanoylcarnitine [mitochondrion] + L-Carnitine [cytoplasm] + 7.77998 prot_Q8VCA0 [cytoplasm] => Nonadecanoylcarnitine [cytoplasm] + L-Carnitine [mitochondrion]. HMR 2676, encoded by Slc22a19.
- Nonadecanoylcarnitine [cytoplasm] + L-Carnitine [mitochondrion] + 4.52644 prot_Q9Z306 [cytoplasm] => Nonadecanoylcarnitine [mitochondrion] + L-Carnitine [cytoplasm]. HMR 2676 (reversible), encoded by Slc22a4.
- Nonadecanoylcarnitine [mitochondrion] + L-Carnitine [cytoplasm] + 4.52644 prot_Q9Z306 [cytoplasm] => Nonadecanoylcarnitine [cytoplasm] + L-Carnitine [mitochondrion]. HMR 2676, encoded by Slc22a4.
- Nonadecanoylcarnitine [cytoplasm] + L-Carnitine [mitochondrion] + 2.67639 prot_Q810T7 [cytoplasm] => Nonadecanoylcarnitine [mitochondrion] + L-Carnitine [cytoplasm]. HMR 2676 (reversible), encoded by Slc22a30.
- Nonadecanoylcarnitine [mitochondrion] + L-Carnitine [cytoplasm] + 2.67639 prot_Q810T7 [cytoplasm] => Nonadecanoylcarnitine [cytoplasm] + L-Carnitine [mitochondrion]. HMR 2676, encoded by Slc22a30.
- Nonadecanoylcarnitine [cytoplasm] + L-Carnitine [mitochondrion] + 11.9466 prot_Q8VDE6 [cytoplasm] => Nonadecanoylcarnitine [mitochondrion] + L-Carnitine [cytoplasm]. HMR 2676 (reversible), encoded by Slc22a26.
- Nonadecanoylcarnitine [mitochondrion] + L-Carnitine [cytoplasm] + 11.9466 prot_Q8VDE6 [cytoplasm] => Nonadecanoylcarnitine [cytoplasm] + L-Carnitine [mitochondrion]. HMR 2676, encoded by Slc22a26.
- Nonadecanoylcarnitine [cytoplasm] + L-Carnitine [mitochondrion] + 1.24268 prot_Q8BWE8 [cytoplasm] => Nonadecanoylcarnitine [mitochondrion] + L-Carnitine [cytoplasm]. HMR 2676 (reversible), encoded by Slc22a28.
- Nonadecanoylcarnitine [mitochondrion] + L-Carnitine [cytoplasm] + 1.24268 prot_Q8BWE8 [cytoplasm] => Nonadecanoylcarnitine [cytoplasm] + L-Carnitine [mitochondrion]. HMR 2676, encoded by Slc22a28.
- Nonadecanoylcarnitine [cytoplasm] + L-Carnitine [mitochondrion] + 3.40257 prot_Q76M72 [cytoplasm] => Nonadecanoylcarnitine [mitochondrion] + L-Carnitine [cytoplasm]. HMR 2676 (reversible), encoded by Slc22a27.
- Nonadecanoylcarnitine [mitochondrion] + L-Carnitine [cytoplasm] + 3.40257 prot_Q76M72 [cytoplasm] => Nonadecanoylcarnitine [cytoplasm] + L-Carnitine [mitochondrion]. HMR 2676, encoded by Slc22a27.
- Nonadecanoylcarnitine [cytoplasm] + L-Carnitine [mitochondrion] + 1.49338 prot_A0JNU1 [cytoplasm] => Nonadecanoylcarnitine [mitochondrion] + L-Carnitine [cytoplasm]. HMR 2676 (reversible), encoded by Slc22a29.
- Nonadecanoylcarnitine [mitochondrion] + L-Carnitine [cytoplasm] + 1.49338 prot_A0JNU1 [cytoplasm] => Nonadecanoylcarnitine [cytoplasm] + L-Carnitine [mitochondrion]. HMR 2676, encoded by Slc22a29.
- Nonadecanoylcarnitine [cytoplasm] + L-Carnitine [mitochondrion] + 17.9012 prot_A0A3B2WB35 [cytoplasm] => Nonadecanoylcarnitine [mitochondrion] + L-Carnitine [cytoplasm]. HMR 2676 (reversible), encoded by Slc22a1.
- Nonadecanoylcarnitine [mitochondrion] + L-Carnitine [cytoplasm] + 17.9012 prot_A0A3B2WB35 [cytoplasm] => Nonadecanoylcarnitine [cytoplasm] + L-Carnitine [mitochondrion]. HMR 2676, encoded by Slc22a1.
- Nonadecanoylcarnitine [cytoplasm] + L-Carnitine [mitochondrion] + 4.70325 prot_Q7TPW6 [cytoplasm] => Nonadecanoylcarnitine [mitochondrion] + L-Carnitine [cytoplasm]. HMR 2676 (reversible), encoded by Slc25a20.
- Nonadecanoylcarnitine [mitochondrion] + L-Carnitine [cytoplasm] + 4.70325 prot_Q7TPW6 [cytoplasm] => Nonadecanoylcarnitine [cytoplasm] + L-Carnitine [mitochondrion]. HMR 2676, encoded by Slc25a20.
- Nonadecanoylcarnitine [cytoplasm] + L-Carnitine [mitochondrion] + 0.415778 prot_Q8BL03 [cytoplasm] => Nonadecanoylcarnitine [mitochondrion] + L-Carnitine [cytoplasm]. HMR 2676 (reversible), encoded by Slc25a29.
- Nonadecanoylcarnitine [mitochondrion] + L-Carnitine [cytoplasm] + 0.415778 prot_Q8BL03 [cytoplasm] => Nonadecanoylcarnitine [cytoplasm] + L-Carnitine [mitochondrion]. HMR 2676, encoded by Slc25a29.
- Nonadecanoyl Coenzyme A [mitochondrion] + L-Carnitine [mitochondrion] + 0.195369 prot_H7BX88 [cytoplasm] => Nonadecanoylcarnitine [mitochondrion] + CoA [mitochondrion]. Carnitine O-Acetyltransferase (reversible), encoded by Crat.
- Nonadecanoylcarnitine [mitochondrion] + CoA [mitochondrion] + 0.195369 prot_H7BX88 [cytoplasm] => Nonadecanoyl Coenzyme A [mitochondrion] + L-Carnitine [mitochondrion]. Carnitine O-Acetyltransferase, encoded by Crat.
- Nonadecanoyl Coenzyme A [mitochondrion] + L-Carnitine [mitochondrion] + 0.0132414 prot_A2A8E7 [cytoplasm] => Nonadecanoylcarnitine [mitochondrion] + CoA [mitochondrion]. Carnitine O-Acetyltransferase (reversible), encoded by Cpt2.
- Nonadecanoylcarnitine [mitochondrion] + CoA [mitochondrion] + 0.0132414 prot_A2A8E7 [cytoplasm] => Nonadecanoyl Coenzyme A [mitochondrion] + L-Carnitine [mitochondrion]. Carnitine O-Acetyltransferase, encoded by Cpt2.
- Eicosanoylcarnitine [cytoplasm] + L-Carnitine [mitochondrion] + 7.79001 prot_Q8VCA0 [cytoplasm] => Eicosanoylcarnitine [mitochondrion] + L-Carnitine [cytoplasm]. HMR 2679 (reversible), encoded by Slc22a19.
- Eicosanoylcarnitine [mitochondrion] + L-Carnitine [cytoplasm] + 7.79001 prot_Q8VCA0 [cytoplasm] => Eicosanoylcarnitine [cytoplasm] + L-Carnitine [mitochondrion]. HMR 2679, encoded by Slc22a19.
- Eicosanoylcarnitine [cytoplasm] + L-Carnitine [mitochondrion] + 4.52644 prot_Q9Z306 [cytoplasm] => Eicosanoylcarnitine [mitochondrion] + L-Carnitine [cytoplasm]. HMR 2679 (reversible), encoded by Slc22a4.
- Eicosanoylcarnitine [mitochondrion] + L-Carnitine [cytoplasm] + 4.52644 prot_Q9Z306 [cytoplasm] => Eicosanoylcarnitine [cytoplasm] + L-Carnitine [mitochondrion]. HMR 2679, encoded by Slc22a4.
- Eicosanoylcarnitine [cytoplasm] + L-Carnitine [mitochondrion] + 2.66566 prot_Q810T7 [cytoplasm] => Eicosanoylcarnitine [mitochondrion] + L-Carnitine [cytoplasm]. HMR 2679 (reversible), encoded by Slc22a30.
- Eicosanoylcarnitine [mitochondrion] + L-Carnitine [cytoplasm] + 2.66566 prot_Q810T7 [cytoplasm] => Eicosanoylcarnitine [cytoplasm] + L-Carnitine [mitochondrion]. HMR 2679, encoded by Slc22a30.
- Eicosanoylcarnitine [cytoplasm] + L-Carnitine [mitochondrion] + 12.1321 prot_Q8VDE6 [cytoplasm] => Eicosanoylcarnitine [mitochondrion] + L-Carnitine [cytoplasm]. HMR 2679 (reversible), encoded by Slc22a26.
- Eicosanoylcarnitine [mitochondrion] + L-Carnitine [cytoplasm] + 12.1321 prot_Q8VDE6 [cytoplasm] => Eicosanoylcarnitine [cytoplasm] + L-Carnitine [mitochondrion]. HMR 2679, encoded by Slc22a26.
- Eicosanoylcarnitine [cytoplasm] + L-Carnitine [mitochondrion] + 1.24268 prot_Q8BWE8 [cytoplasm] => Eicosanoylcarnitine [mitochondrion] + L-Carnitine [cytoplasm]. HMR 2679 (reversible), encoded by Slc22a28.
- Eicosanoylcarnitine [mitochondrion] + L-Carnitine [cytoplasm] + 1.24268 prot_Q8BWE8 [cytoplasm] => Eicosanoylcarnitine [cytoplasm] + L-Carnitine [mitochondrion]. HMR 2679, encoded by Slc22a28.
- Eicosanoylcarnitine [cytoplasm] + L-Carnitine [mitochondrion] + 3.38886 prot_Q76M72 [cytoplasm] => Eicosanoylcarnitine [mitochondrion] + L-Carnitine [cytoplasm]. HMR 2679 (reversible), encoded by Slc22a27.
- Eicosanoylcarnitine [mitochondrion] + L-Carnitine [cytoplasm] + 3.38886 prot_Q76M72 [cytoplasm] => Eicosanoylcarnitine [cytoplasm] + L-Carnitine [mitochondrion]. HMR 2679, encoded by Slc22a27.
- Eicosanoylcarnitine [cytoplasm] + L-Carnitine [mitochondrion] + 1.49338 prot_A0JNU1 [cytoplasm] => Eicosanoylcarnitine [mitochondrion] + L-Carnitine [cytoplasm]. HMR 2679 (reversible), encoded by Slc22a29.
- Eicosanoylcarnitine [mitochondrion] + L-Carnitine [cytoplasm] + 1.49338 prot_A0JNU1 [cytoplasm] => Eicosanoylcarnitine [cytoplasm] + L-Carnitine [mitochondrion]. HMR 2679, encoded by Slc22a29.
- Eicosanoylcarnitine [cytoplasm] + L-Carnitine [mitochondrion] + 18.0825 prot_A0A3B2WB35 [cytoplasm] => Eicosanoylcarnitine [mitochondrion] + L-Carnitine [cytoplasm]. HMR 2679 (reversible), encoded by Slc22a1.
- Eicosanoylcarnitine [mitochondrion] + L-Carnitine [cytoplasm] + 18.0825 prot_A0A3B2WB35 [cytoplasm] => Eicosanoylcarnitine [cytoplasm] + L-Carnitine [mitochondrion]. HMR 2679, encoded by Slc22a1.
- Eicosanoylcarnitine [cytoplasm] + L-Carnitine [mitochondrion] + 4.76839 prot_Q7TPW6 [cytoplasm] => Eicosanoylcarnitine [mitochondrion] + L-Carnitine [cytoplasm]. HMR 2679 (reversible), encoded by Slc25a20.
- Eicosanoylcarnitine [mitochondrion] + L-Carnitine [cytoplasm] + 4.76839 prot_Q7TPW6 [cytoplasm] => Eicosanoylcarnitine [cytoplasm] + L-Carnitine [mitochondrion]. HMR 2679, encoded by Slc25a20.
- Eicosanoylcarnitine [cytoplasm] + L-Carnitine [mitochondrion] + 0.415778 prot_Q8BL03 [cytoplasm] => Eicosanoylcarnitine [mitochondrion] + L-Carnitine [cytoplasm]. HMR 2679 (reversible), encoded by Slc25a29.
- Eicosanoylcarnitine [mitochondrion] + L-Carnitine [cytoplasm] + 0.415778 prot_Q8BL03 [cytoplasm] => Eicosanoylcarnitine [cytoplasm] + L-Carnitine [mitochondrion]. HMR 2679, encoded by Slc25a29.
- Eicosenoylcarnitine(7) [cytoplasm] + L-Carnitine [mitochondrion] + 7.81775 prot_Q8VCA0 [cytoplasm] => Eicosenoylcarnitine(7) [mitochondrion] + L-Carnitine [cytoplasm]. HMR 2682 (reversible), encoded by Slc22a19.
- Eicosenoylcarnitine(7) [mitochondrion] + L-Carnitine [cytoplasm] + 7.81775 prot_Q8VCA0 [cytoplasm] => Eicosenoylcarnitine(7) [cytoplasm] + L-Carnitine [mitochondrion]. HMR 2682, encoded by Slc22a19.
- Eicosenoylcarnitine(7) [cytoplasm] + L-Carnitine [mitochondrion] + 4.52644 prot_Q9Z306 [cytoplasm] => Eicosenoylcarnitine(7) [mitochondrion] + L-Carnitine [cytoplasm]. HMR 2682 (reversible), encoded by Slc22a4.
- Eicosenoylcarnitine(7) [mitochondrion] + L-Carnitine [cytoplasm] + 4.52644 prot_Q9Z306 [cytoplasm] => Eicosenoylcarnitine(7) [cytoplasm] + L-Carnitine [mitochondrion]. HMR 2682, encoded by Slc22a4.
- Eicosenoylcarnitine(7) [cytoplasm] + L-Carnitine [mitochondrion] + 3.09369 prot_Q810T7 [cytoplasm] => Eicosenoylcarnitine(7) [mitochondrion] + L-Carnitine [cytoplasm]. HMR 2682 (reversible), encoded by Slc22a30.
- Eicosenoylcarnitine(7) [mitochondrion] + L-Carnitine [cytoplasm] + 3.09369 prot_Q810T7 [cytoplasm] => Eicosenoylcarnitine(7) [cytoplasm] + L-Carnitine [mitochondrion]. HMR 2682, encoded by Slc22a30.
- Eicosenoylcarnitine(7) [cytoplasm] + L-Carnitine [mitochondrion] + 13.5719 prot_Q8VDE6 [cytoplasm] => Eicosenoylcarnitine(7) [mitochondrion] + L-Carnitine [cytoplasm]. HMR 2682 (reversible), encoded by Slc22a26.
- Eicosenoylcarnitine(7) [mitochondrion] + L-Carnitine [cytoplasm] + 13.5719 prot_Q8VDE6 [cytoplasm] => Eicosenoylcarnitine(7) [cytoplasm] + L-Carnitine [mitochondrion]. HMR 2682, encoded by Slc22a26.
- Eicosenoylcarnitine(7) [cytoplasm] + L-Carnitine [mitochondrion] + 1.24268 prot_Q8BWE8 [cytoplasm] => Eicosenoylcarnitine(7) [mitochondrion] + L-Carnitine [cytoplasm]. HMR 2682 (reversible), encoded by Slc22a28.
- Eicosenoylcarnitine(7) [mitochondrion] + L-Carnitine [cytoplasm] + 1.24268 prot_Q8BWE8 [cytoplasm] => Eicosenoylcarnitine(7) [cytoplasm] + L-Carnitine [mitochondrion]. HMR 2682, encoded by Slc22a28.
- Eicosenoylcarnitine(7) [cytoplasm] + L-Carnitine [mitochondrion] + 3.94468 prot_Q76M72 [cytoplasm] => Eicosenoylcarnitine(7) [mitochondrion] + L-Carnitine [cytoplasm]. HMR 2682 (reversible), encoded by Slc22a27.
- Eicosenoylcarnitine(7) [mitochondrion] + L-Carnitine [cytoplasm] + 3.94468 prot_Q76M72 [cytoplasm] => Eicosenoylcarnitine(7) [cytoplasm] + L-Carnitine [mitochondrion]. HMR 2682, encoded by Slc22a27.
- Eicosenoylcarnitine(7) [cytoplasm] + L-Carnitine [mitochondrion] + 1.49338 prot_A0JNU1 [cytoplasm] => Eicosenoylcarnitine(7) [mitochondrion] + L-Carnitine [cytoplasm]. HMR 2682 (reversible), encoded by Slc22a29.
- Eicosenoylcarnitine(7) [mitochondrion] + L-Carnitine [cytoplasm] + 1.49338 prot_A0JNU1 [cytoplasm] => Eicosenoylcarnitine(7) [cytoplasm] + L-Carnitine [mitochondrion]. HMR 2682, encoded by Slc22a29.
- Eicosenoylcarnitine(7) [cytoplasm] + L-Carnitine [mitochondrion] + 25.5549 prot_A0A3B2WB35 [cytoplasm] => Eicosenoylcarnitine(7) [mitochondrion] + L-Carnitine [cytoplasm]. HMR 2682 (reversible), encoded by Slc22a1.
- Eicosenoylcarnitine(7) [mitochondrion] + L-Carnitine [cytoplasm] + 25.5549 prot_A0A3B2WB35 [cytoplasm] => Eicosenoylcarnitine(7) [cytoplasm] + L-Carnitine [mitochondrion]. HMR 2682, encoded by Slc22a1.
- Eicosenoylcarnitine(7) [cytoplasm] + L-Carnitine [mitochondrion] + 5.36892 prot_Q7TPW6 [cytoplasm] => Eicosenoylcarnitine(7) [mitochondrion] + L-Carnitine [cytoplasm]. HMR 2682 (reversible), encoded by Slc25a20.
- Eicosenoylcarnitine(7) [mitochondrion] + L-Carnitine [cytoplasm] + 5.36892 prot_Q7TPW6 [cytoplasm] => Eicosenoylcarnitine(7) [cytoplasm] + L-Carnitine [mitochondrion]. HMR 2682, encoded by Slc25a20.
- Eicosenoylcarnitine(7) [cytoplasm] + L-Carnitine [mitochondrion] + 0.415778 prot_Q8BL03 [cytoplasm] => Eicosenoylcarnitine(7) [mitochondrion] + L-Carnitine [cytoplasm]. HMR 2682 (reversible), encoded by Slc25a29.
- Eicosenoylcarnitine(7) [mitochondrion] + L-Carnitine [cytoplasm] + 0.415778 prot_Q8BL03 [cytoplasm] => Eicosenoylcarnitine(7) [cytoplasm] + L-Carnitine [mitochondrion]. HMR 2682, encoded by Slc25a29.
- 13Z-Eicosenoyl Coenzyme A [mitochondrion] + L-Carnitine [mitochondrion] + 0.195369 prot_H7BX88 [cytoplasm] => Eicosenoylcarnitine(7) [mitochondrion] + CoA [mitochondrion]. Carnitine O-Acetyltransferase, encoded by Crat.
- Eicosenoylcarnitine(7) [mitochondrion] + CoA [mitochondrion] + 0.195369 prot_H7BX88 [cytoplasm] => 13Z-Eicosenoyl Coenzyme A [mitochondrion] + L-Carnitine [mitochondrion]. Carnitine O-Acetyltransferase (reversible), encoded by Crat.
- 13Z-Eicosenoyl Coenzyme A [mitochondrion] + L-Carnitine [mitochondrion] + 0.0132414 prot_A2A8E7 [cytoplasm] => Eicosenoylcarnitine(7) [mitochondrion] + CoA [mitochondrion]. Carnitine O-Acetyltransferase, encoded by Cpt2.
- Eicosenoylcarnitine(7) [mitochondrion] + CoA [mitochondrion] + 0.0132414 prot_A2A8E7 [cytoplasm] => 13Z-Eicosenoyl Coenzyme A [mitochondrion] + L-Carnitine [mitochondrion]. Carnitine O-Acetyltransferase (reversible), encoded by Cpt2.
- Eicosenoylcarnitine(9) [cytoplasm] + L-Carnitine [mitochondrion] + 7.81775 prot_Q8VCA0 [cytoplasm] => Eicosenoylcarnitine(9) [mitochondrion] + L-Carnitine [cytoplasm]. HMR 2685 (reversible), encoded by Slc22a19.
- Eicosenoylcarnitine(9) [mitochondrion] + L-Carnitine [cytoplasm] + 7.81775 prot_Q8VCA0 [cytoplasm] => Eicosenoylcarnitine(9) [cytoplasm] + L-Carnitine [mitochondrion]. HMR 2685, encoded by Slc22a19.
- Eicosenoylcarnitine(9) [cytoplasm] + L-Carnitine [mitochondrion] + 4.52644 prot_Q9Z306 [cytoplasm] => Eicosenoylcarnitine(9) [mitochondrion] + L-Carnitine [cytoplasm]. HMR 2685 (reversible), encoded by Slc22a4.
- Eicosenoylcarnitine(9) [mitochondrion] + L-Carnitine [cytoplasm] + 4.52644 prot_Q9Z306 [cytoplasm] => Eicosenoylcarnitine(9) [cytoplasm] + L-Carnitine [mitochondrion]. HMR 2685, encoded by Slc22a4.
- Eicosenoylcarnitine(9) [cytoplasm] + L-Carnitine [mitochondrion] + 3.09369 prot_Q810T7 [cytoplasm] => Eicosenoylcarnitine(9) [mitochondrion] + L-Carnitine [cytoplasm]. HMR 2685 (reversible), encoded by Slc22a30.
- Eicosenoylcarnitine(9) [mitochondrion] + L-Carnitine [cytoplasm] + 3.09369 prot_Q810T7 [cytoplasm] => Eicosenoylcarnitine(9) [cytoplasm] + L-Carnitine [mitochondrion]. HMR 2685, encoded by Slc22a30.
- Eicosenoylcarnitine(9) [cytoplasm] + L-Carnitine [mitochondrion] + 13.5719 prot_Q8VDE6 [cytoplasm] => Eicosenoylcarnitine(9) [mitochondrion] + L-Carnitine [cytoplasm]. HMR 2685 (reversible), encoded by Slc22a26.
- Eicosenoylcarnitine(9) [mitochondrion] + L-Carnitine [cytoplasm] + 13.5719 prot_Q8VDE6 [cytoplasm] => Eicosenoylcarnitine(9) [cytoplasm] + L-Carnitine [mitochondrion]. HMR 2685, encoded by Slc22a26.
- Eicosenoylcarnitine(9) [cytoplasm] + L-Carnitine [mitochondrion] + 1.24268 prot_Q8BWE8 [cytoplasm] => Eicosenoylcarnitine(9) [mitochondrion] + L-Carnitine [cytoplasm]. HMR 2685 (reversible), encoded by Slc22a28.
- Eicosenoylcarnitine(9) [mitochondrion] + L-Carnitine [cytoplasm] + 1.24268 prot_Q8BWE8 [cytoplasm] => Eicosenoylcarnitine(9) [cytoplasm] + L-Carnitine [mitochondrion]. HMR 2685, encoded by Slc22a28.
- Eicosenoylcarnitine(9) [cytoplasm] + L-Carnitine [mitochondrion] + 3.94468 prot_Q76M72 [cytoplasm] => Eicosenoylcarnitine(9) [mitochondrion] + L-Carnitine [cytoplasm]. HMR 2685 (reversible), encoded by Slc22a27.
- Eicosenoylcarnitine(9) [mitochondrion] + L-Carnitine [cytoplasm] + 3.94468 prot_Q76M72 [cytoplasm] => Eicosenoylcarnitine(9) [cytoplasm] + L-Carnitine [mitochondrion]. HMR 2685, encoded by Slc22a27.
- Eicosenoylcarnitine(9) [cytoplasm] + L-Carnitine [mitochondrion] + 1.49338 prot_A0JNU1 [cytoplasm] => Eicosenoylcarnitine(9) [mitochondrion] + L-Carnitine [cytoplasm]. HMR 2685 (reversible), encoded by Slc22a29.
- Eicosenoylcarnitine(9) [mitochondrion] + L-Carnitine [cytoplasm] + 1.49338 prot_A0JNU1 [cytoplasm] => Eicosenoylcarnitine(9) [cytoplasm] + L-Carnitine [mitochondrion]. HMR 2685, encoded by Slc22a29.
- Eicosenoylcarnitine(9) [cytoplasm] + L-Carnitine [mitochondrion] + 25.5549 prot_A0A3B2WB35 [cytoplasm] => Eicosenoylcarnitine(9) [mitochondrion] + L-Carnitine [cytoplasm]. HMR 2685 (reversible), encoded by Slc22a1.
- Eicosenoylcarnitine(9) [mitochondrion] + L-Carnitine [cytoplasm] + 25.5549 prot_A0A3B2WB35 [cytoplasm] => Eicosenoylcarnitine(9) [cytoplasm] + L-Carnitine [mitochondrion]. HMR 2685, encoded by Slc22a1.
- Eicosenoylcarnitine(9) [cytoplasm] + L-Carnitine [mitochondrion] + 5.36892 prot_Q7TPW6 [cytoplasm] => Eicosenoylcarnitine(9) [mitochondrion] + L-Carnitine [cytoplasm]. HMR 2685 (reversible), encoded by Slc25a20.
- Eicosenoylcarnitine(9) [mitochondrion] + L-Carnitine [cytoplasm] + 5.36892 prot_Q7TPW6 [cytoplasm] => Eicosenoylcarnitine(9) [cytoplasm] + L-Carnitine [mitochondrion]. HMR 2685, encoded by Slc25a20.
- Eicosenoylcarnitine(9) [cytoplasm] + L-Carnitine [mitochondrion] + 0.415778 prot_Q8BL03 [cytoplasm] => Eicosenoylcarnitine(9) [mitochondrion] + L-Carnitine [cytoplasm]. HMR 2685 (reversible), encoded by Slc25a29.
- Eicosenoylcarnitine(9) [mitochondrion] + L-Carnitine [cytoplasm] + 0.415778 prot_Q8BL03 [cytoplasm] => Eicosenoylcarnitine(9) [cytoplasm] + L-Carnitine [mitochondrion]. HMR 2685, encoded by Slc25a29.
- 11Z-Eicosenoyl Coenzyme A [mitochondrion] + L-Carnitine [mitochondrion] + 0.195369 prot_H7BX88 [cytoplasm] => Eicosenoylcarnitine(9) [mitochondrion] + CoA [mitochondrion]. Carnitine O-Acetyltransferase, encoded by Crat.
- Eicosenoylcarnitine(9) [mitochondrion] + CoA [mitochondrion] + 0.195369 prot_H7BX88 [cytoplasm] => 11Z-Eicosenoyl Coenzyme A [mitochondrion] + L-Carnitine [mitochondrion]. Carnitine O-Acetyltransferase (reversible), encoded by Crat.
- 11Z-Eicosenoyl Coenzyme A [mitochondrion] + L-Carnitine [mitochondrion] + 0.0132414 prot_A2A8E7 [cytoplasm] => Eicosenoylcarnitine(9) [mitochondrion] + CoA [mitochondrion]. Carnitine O-Acetyltransferase, encoded by Cpt2.
- Eicosenoylcarnitine(9) [mitochondrion] + CoA [mitochondrion] + 0.0132414 prot_A2A8E7 [cytoplasm] => 11Z-Eicosenoyl Coenzyme A [mitochondrion] + L-Carnitine [mitochondrion]. Carnitine O-Acetyltransferase (reversible), encoded by Cpt2.
- Eicosenoylcarnitine(11) [cytoplasm] + L-Carnitine [mitochondrion] + 7.81775 prot_Q8VCA0 [cytoplasm] => Eicosenoylcarnitine(11) [mitochondrion] + L-Carnitine [cytoplasm]. HMR 2688 (reversible), encoded by Slc22a19.
- Eicosenoylcarnitine(11) [mitochondrion] + L-Carnitine [cytoplasm] + 7.81775 prot_Q8VCA0 [cytoplasm] => Eicosenoylcarnitine(11) [cytoplasm] + L-Carnitine [mitochondrion]. HMR 2688, encoded by Slc22a19.
- Eicosenoylcarnitine(11) [cytoplasm] + L-Carnitine [mitochondrion] + 4.52644 prot_Q9Z306 [cytoplasm] => Eicosenoylcarnitine(11) [mitochondrion] + L-Carnitine [cytoplasm]. HMR 2688 (reversible), encoded by Slc22a4.
- Eicosenoylcarnitine(11) [mitochondrion] + L-Carnitine [cytoplasm] + 4.52644 prot_Q9Z306 [cytoplasm] => Eicosenoylcarnitine(11) [cytoplasm] + L-Carnitine [mitochondrion]. HMR 2688, encoded by Slc22a4.
- Eicosenoylcarnitine(11) [cytoplasm] + L-Carnitine [mitochondrion] + 3.09369 prot_Q810T7 [cytoplasm] => Eicosenoylcarnitine(11) [mitochondrion] + L-Carnitine [cytoplasm]. HMR 2688 (reversible), encoded by Slc22a30.
- Eicosenoylcarnitine(11) [mitochondrion] + L-Carnitine [cytoplasm] + 3.09369 prot_Q810T7 [cytoplasm] => Eicosenoylcarnitine(11) [cytoplasm] + L-Carnitine [mitochondrion]. HMR 2688, encoded by Slc22a30.
- Eicosenoylcarnitine(11) [cytoplasm] + L-Carnitine [mitochondrion] + 13.5719 prot_Q8VDE6 [cytoplasm] => Eicosenoylcarnitine(11) [mitochondrion] + L-Carnitine [cytoplasm]. HMR 2688 (reversible), encoded by Slc22a26.
- Eicosenoylcarnitine(11) [mitochondrion] + L-Carnitine [cytoplasm] + 13.5719 prot_Q8VDE6 [cytoplasm] => Eicosenoylcarnitine(11) [cytoplasm] + L-Carnitine [mitochondrion]. HMR 2688, encoded by Slc22a26.
- Eicosenoylcarnitine(11) [cytoplasm] + L-Carnitine [mitochondrion] + 1.24268 prot_Q8BWE8 [cytoplasm] => Eicosenoylcarnitine(11) [mitochondrion] + L-Carnitine [cytoplasm]. HMR 2688 (reversible), encoded by Slc22a28.
- Eicosenoylcarnitine(11) [mitochondrion] + L-Carnitine [cytoplasm] + 1.24268 prot_Q8BWE8 [cytoplasm] => Eicosenoylcarnitine(11) [cytoplasm] + L-Carnitine [mitochondrion]. HMR 2688, encoded by Slc22a28.
- Eicosenoylcarnitine(11) [cytoplasm] + L-Carnitine [mitochondrion] + 3.94468 prot_Q76M72 [cytoplasm] => Eicosenoylcarnitine(11) [mitochondrion] + L-Carnitine [cytoplasm]. HMR 2688 (reversible), encoded by Slc22a27.
- Eicosenoylcarnitine(11) [mitochondrion] + L-Carnitine [cytoplasm] + 3.94468 prot_Q76M72 [cytoplasm] => Eicosenoylcarnitine(11) [cytoplasm] + L-Carnitine [mitochondrion]. HMR 2688, encoded by Slc22a27.
- Eicosenoylcarnitine(11) [cytoplasm] + L-Carnitine [mitochondrion] + 1.49338 prot_A0JNU1 [cytoplasm] => Eicosenoylcarnitine(11) [mitochondrion] + L-Carnitine [cytoplasm]. HMR 2688 (reversible), encoded by Slc22a29.
- Eicosenoylcarnitine(11) [mitochondrion] + L-Carnitine [cytoplasm] + 1.49338 prot_A0JNU1 [cytoplasm] => Eicosenoylcarnitine(11) [cytoplasm] + L-Carnitine [mitochondrion]. HMR 2688, encoded by Slc22a29.
- Eicosenoylcarnitine(11) [cytoplasm] + L-Carnitine [mitochondrion] + 25.5549 prot_A0A3B2WB35 [cytoplasm] => Eicosenoylcarnitine(11) [mitochondrion] + L-Carnitine [cytoplasm]. HMR 2688 (reversible), encoded by Slc22a1.
- Eicosenoylcarnitine(11) [mitochondrion] + L-Carnitine [cytoplasm] + 25.5549 prot_A0A3B2WB35 [cytoplasm] => Eicosenoylcarnitine(11) [cytoplasm] + L-Carnitine [mitochondrion]. HMR 2688, encoded by Slc22a1.
- Eicosenoylcarnitine(11) [cytoplasm] + L-Carnitine [mitochondrion] + 5.36892 prot_Q7TPW6 [cytoplasm] => Eicosenoylcarnitine(11) [mitochondrion] + L-Carnitine [cytoplasm]. HMR 2688 (reversible), encoded by Slc25a20.
- Eicosenoylcarnitine(11) [mitochondrion] + L-Carnitine [cytoplasm] + 5.36892 prot_Q7TPW6 [cytoplasm] => Eicosenoylcarnitine(11) [cytoplasm] + L-Carnitine [mitochondrion]. HMR 2688, encoded by Slc25a20.
- Eicosenoylcarnitine(11) [cytoplasm] + L-Carnitine [mitochondrion] + 0.415778 prot_Q8BL03 [cytoplasm] => Eicosenoylcarnitine(11) [mitochondrion] + L-Carnitine [cytoplasm]. HMR 2688 (reversible), encoded by Slc25a29.
- Eicosenoylcarnitine(11) [mitochondrion] + L-Carnitine [cytoplasm] + 0.415778 prot_Q8BL03 [cytoplasm] => Eicosenoylcarnitine(11) [cytoplasm] + L-Carnitine [mitochondrion]. HMR 2688, encoded by Slc25a29.
- 9Z-Eicosenoyl Coenzyme A [mitochondrion] + L-Carnitine [mitochondrion] + 0.195369 prot_H7BX88 [cytoplasm] => Eicosenoylcarnitine(11) [mitochondrion] + CoA [mitochondrion]. Carnitine O-Acetyltransferase, encoded by Crat.
- Eicosenoylcarnitine(11) [mitochondrion] + CoA [mitochondrion] + 0.195369 prot_H7BX88 [cytoplasm] => 9Z-Eicosenoyl Coenzyme A [mitochondrion] + L-Carnitine [mitochondrion]. Carnitine O-Acetyltransferase (reversible), encoded by Crat.
- 9Z-Eicosenoyl Coenzyme A [mitochondrion] + L-Carnitine [mitochondrion] + 0.0132414 prot_A2A8E7 [cytoplasm] => Eicosenoylcarnitine(11) [mitochondrion] + CoA [mitochondrion]. Carnitine O-Acetyltransferase, encoded by Cpt2.
- Eicosenoylcarnitine(11) [mitochondrion] + CoA [mitochondrion] + 0.0132414 prot_A2A8E7 [cytoplasm] => 9Z-Eicosenoyl Coenzyme A [mitochondrion] + L-Carnitine [mitochondrion]. Carnitine O-Acetyltransferase (reversible), encoded by Cpt2.
- 8Z,11Z-Eicosadienoylcarnitine [cytoplasm] + L-Carnitine [mitochondrion] + 7.81775 prot_Q8VCA0 [cytoplasm] => 8Z,11Z-Eicosadienoylcarnitine [mitochondrion] + L-Carnitine [cytoplasm]. HMR 2691, encoded by Slc22a19.
- 8Z,11Z-Eicosadienoylcarnitine [mitochondrion] + L-Carnitine [cytoplasm] + 7.81775 prot_Q8VCA0 [cytoplasm] => 8Z,11Z-Eicosadienoylcarnitine [cytoplasm] + L-Carnitine [mitochondrion]. HMR 2691 (reversible), encoded by Slc22a19.
- 8Z,11Z-Eicosadienoylcarnitine [cytoplasm] + L-Carnitine [mitochondrion] + 4.52644 prot_Q9Z306 [cytoplasm] => 8Z,11Z-Eicosadienoylcarnitine [mitochondrion] + L-Carnitine [cytoplasm]. HMR 2691, encoded by Slc22a4.
- 8Z,11Z-Eicosadienoylcarnitine [mitochondrion] + L-Carnitine [cytoplasm] + 4.52644 prot_Q9Z306 [cytoplasm] => 8Z,11Z-Eicosadienoylcarnitine [cytoplasm] + L-Carnitine [mitochondrion]. HMR 2691 (reversible), encoded by Slc22a4.
- 8Z,11Z-Eicosadienoylcarnitine [cytoplasm] + L-Carnitine [mitochondrion] + 3.09369 prot_Q810T7 [cytoplasm] => 8Z,11Z-Eicosadienoylcarnitine [mitochondrion] + L-Carnitine [cytoplasm]. HMR 2691, encoded by Slc22a30.
- 8Z,11Z-Eicosadienoylcarnitine [mitochondrion] + L-Carnitine [cytoplasm] + 3.09369 prot_Q810T7 [cytoplasm] => 8Z,11Z-Eicosadienoylcarnitine [cytoplasm] + L-Carnitine [mitochondrion]. HMR 2691 (reversible), encoded by Slc22a30.
- 8Z,11Z-Eicosadienoylcarnitine [cytoplasm] + L-Carnitine [mitochondrion] + 13.5719 prot_Q8VDE6 [cytoplasm] => 8Z,11Z-Eicosadienoylcarnitine [mitochondrion] + L-Carnitine [cytoplasm]. HMR 2691, encoded by Slc22a26.
- 8Z,11Z-Eicosadienoylcarnitine [mitochondrion] + L-Carnitine [cytoplasm] + 13.5719 prot_Q8VDE6 [cytoplasm] => 8Z,11Z-Eicosadienoylcarnitine [cytoplasm] + L-Carnitine [mitochondrion]. HMR 2691 (reversible), encoded by Slc22a26.
- 8Z,11Z-Eicosadienoylcarnitine [cytoplasm] + L-Carnitine [mitochondrion] + 1.24268 prot_Q8BWE8 [cytoplasm] => 8Z,11Z-Eicosadienoylcarnitine [mitochondrion] + L-Carnitine [cytoplasm]. HMR 2691, encoded by Slc22a28.
- 8Z,11Z-Eicosadienoylcarnitine [mitochondrion] + L-Carnitine [cytoplasm] + 1.24268 prot_Q8BWE8 [cytoplasm] => 8Z,11Z-Eicosadienoylcarnitine [cytoplasm] + L-Carnitine [mitochondrion]. HMR 2691 (reversible), encoded by Slc22a28.
- 8Z,11Z-Eicosadienoylcarnitine [cytoplasm] + L-Carnitine [mitochondrion] + 3.94468 prot_Q76M72 [cytoplasm] => 8Z,11Z-Eicosadienoylcarnitine [mitochondrion] + L-Carnitine [cytoplasm]. HMR 2691, encoded by Slc22a27.
- 8Z,11Z-Eicosadienoylcarnitine [mitochondrion] + L-Carnitine [cytoplasm] + 3.94468 prot_Q76M72 [cytoplasm] => 8Z,11Z-Eicosadienoylcarnitine [cytoplasm] + L-Carnitine [mitochondrion]. HMR 2691 (reversible), encoded by Slc22a27.
- 8Z,11Z-Eicosadienoylcarnitine [cytoplasm] + L-Carnitine [mitochondrion] + 1.49338 prot_A0JNU1 [cytoplasm] => 8Z,11Z-Eicosadienoylcarnitine [mitochondrion] + L-Carnitine [cytoplasm]. HMR 2691, encoded by Slc22a29.
- 8Z,11Z-Eicosadienoylcarnitine [mitochondrion] + L-Carnitine [cytoplasm] + 1.49338 prot_A0JNU1 [cytoplasm] => 8Z,11Z-Eicosadienoylcarnitine [cytoplasm] + L-Carnitine [mitochondrion]. HMR 2691 (reversible), encoded by Slc22a29.
- 8Z,11Z-Eicosadienoylcarnitine [cytoplasm] + L-Carnitine [mitochondrion] + 25.5549 prot_A0A3B2WB35 [cytoplasm] => 8Z,11Z-Eicosadienoylcarnitine [mitochondrion] + L-Carnitine [cytoplasm]. HMR 2691, encoded by Slc22a1.
- 8Z,11Z-Eicosadienoylcarnitine [mitochondrion] + L-Carnitine [cytoplasm] + 25.5549 prot_A0A3B2WB35 [cytoplasm] => 8Z,11Z-Eicosadienoylcarnitine [cytoplasm] + L-Carnitine [mitochondrion]. HMR 2691 (reversible), encoded by Slc22a1.
- 8Z,11Z-Eicosadienoylcarnitine [cytoplasm] + L-Carnitine [mitochondrion] + 5.36892 prot_Q7TPW6 [cytoplasm] => 8Z,11Z-Eicosadienoylcarnitine [mitochondrion] + L-Carnitine [cytoplasm]. HMR 2691, encoded by Slc25a20.
- 8Z,11Z-Eicosadienoylcarnitine [mitochondrion] + L-Carnitine [cytoplasm] + 5.36892 prot_Q7TPW6 [cytoplasm] => 8Z,11Z-Eicosadienoylcarnitine [cytoplasm] + L-Carnitine [mitochondrion]. HMR 2691 (reversible), encoded by Slc25a20.
- 8Z,11Z-Eicosadienoylcarnitine [cytoplasm] + L-Carnitine [mitochondrion] + 0.415778 prot_Q8BL03 [cytoplasm] => 8Z,11Z-Eicosadienoylcarnitine [mitochondrion] + L-Carnitine [cytoplasm]. HMR 2691, encoded by Slc25a29.
- 8Z,11Z-Eicosadienoylcarnitine [mitochondrion] + L-Carnitine [cytoplasm] + 0.415778 prot_Q8BL03 [cytoplasm] => 8Z,11Z-Eicosadienoylcarnitine [cytoplasm] + L-Carnitine [mitochondrion]. HMR 2691 (reversible), encoded by Slc25a29.
- 8Z,11Z-Eicosadienoyl Coenzyme A [mitochondrion] + L-Carnitine [mitochondrion] + 0.195369 prot_H7BX88 [cytoplasm] => 8Z,11Z-Eicosadienoylcarnitine [mitochondrion] + CoA [mitochondrion]. Carnitine O-Acetyltransferase, encoded by Crat.
- 8Z,11Z-Eicosadienoylcarnitine [mitochondrion] + CoA [mitochondrion] + 0.195369 prot_H7BX88 [cytoplasm] => 8Z,11Z-Eicosadienoyl Coenzyme A [mitochondrion] + L-Carnitine [mitochondrion]. Carnitine O-Acetyltransferase (reversible), encoded by Crat.
- 8Z,11Z-Eicosadienoyl Coenzyme A [mitochondrion] + L-Carnitine [mitochondrion] + 0.0132414 prot_A2A8E7 [cytoplasm] => 8Z,11Z-Eicosadienoylcarnitine [mitochondrion] + CoA [mitochondrion]. Carnitine O-Acetyltransferase, encoded by Cpt2.
- 8Z,11Z-Eicosadienoylcarnitine [mitochondrion] + CoA [mitochondrion] + 0.0132414 prot_A2A8E7 [cytoplasm] => 8Z,11Z-Eicosadienoyl Coenzyme A [mitochondrion] + L-Carnitine [mitochondrion]. Carnitine O-Acetyltransferase (reversible), encoded by Cpt2.
- 5Z,8Z,11Z-Eicosatrienoylcarnitine [cytoplasm] + L-Carnitine [mitochondrion] + 7.81775 prot_Q8VCA0 [cytoplasm] => 5Z,8Z,11Z-Eicosatrienoylcarnitine [mitochondrion] + L-Carnitine [cytoplasm]. HMR 2695, encoded by Slc22a19.
- 5Z,8Z,11Z-Eicosatrienoylcarnitine [mitochondrion] + L-Carnitine [cytoplasm] + 7.81775 prot_Q8VCA0 [cytoplasm] => 5Z,8Z,11Z-Eicosatrienoylcarnitine [cytoplasm] + L-Carnitine [mitochondrion]. HMR 2695 (reversible), encoded by Slc22a19.
- 5Z,8Z,11Z-Eicosatrienoylcarnitine [cytoplasm] + L-Carnitine [mitochondrion] + 4.52644 prot_Q9Z306 [cytoplasm] => 5Z,8Z,11Z-Eicosatrienoylcarnitine [mitochondrion] + L-Carnitine [cytoplasm]. HMR 2695, encoded by Slc22a4.
- 5Z,8Z,11Z-Eicosatrienoylcarnitine [mitochondrion] + L-Carnitine [cytoplasm] + 4.52644 prot_Q9Z306 [cytoplasm] => 5Z,8Z,11Z-Eicosatrienoylcarnitine [cytoplasm] + L-Carnitine [mitochondrion]. HMR 2695 (reversible), encoded by Slc22a4.
- 5Z,8Z,11Z-Eicosatrienoylcarnitine [cytoplasm] + L-Carnitine [mitochondrion] + 3.09369 prot_Q810T7 [cytoplasm] => 5Z,8Z,11Z-Eicosatrienoylcarnitine [mitochondrion] + L-Carnitine [cytoplasm]. HMR 2695, encoded by Slc22a30.
- 5Z,8Z,11Z-Eicosatrienoylcarnitine [mitochondrion] + L-Carnitine [cytoplasm] + 3.09369 prot_Q810T7 [cytoplasm] => 5Z,8Z,11Z-Eicosatrienoylcarnitine [cytoplasm] + L-Carnitine [mitochondrion]. HMR 2695 (reversible), encoded by Slc22a30.
- 5Z,8Z,11Z-Eicosatrienoylcarnitine [cytoplasm] + L-Carnitine [mitochondrion] + 13.5719 prot_Q8VDE6 [cytoplasm] => 5Z,8Z,11Z-Eicosatrienoylcarnitine [mitochondrion] + L-Carnitine [cytoplasm]. HMR 2695, encoded by Slc22a26.
- 5Z,8Z,11Z-Eicosatrienoylcarnitine [mitochondrion] + L-Carnitine [cytoplasm] + 13.5719 prot_Q8VDE6 [cytoplasm] => 5Z,8Z,11Z-Eicosatrienoylcarnitine [cytoplasm] + L-Carnitine [mitochondrion]. HMR 2695 (reversible), encoded by Slc22a26.
- 5Z,8Z,11Z-Eicosatrienoylcarnitine [cytoplasm] + L-Carnitine [mitochondrion] + 1.24268 prot_Q8BWE8 [cytoplasm] => 5Z,8Z,11Z-Eicosatrienoylcarnitine [mitochondrion] + L-Carnitine [cytoplasm]. HMR 2695, encoded by Slc22a28.
- 5Z,8Z,11Z-Eicosatrienoylcarnitine [mitochondrion] + L-Carnitine [cytoplasm] + 1.24268 prot_Q8BWE8 [cytoplasm] => 5Z,8Z,11Z-Eicosatrienoylcarnitine [cytoplasm] + L-Carnitine [mitochondrion]. HMR 2695 (reversible), encoded by Slc22a28.
- 5Z,8Z,11Z-Eicosatrienoylcarnitine [cytoplasm] + L-Carnitine [mitochondrion] + 3.94468 prot_Q76M72 [cytoplasm] => 5Z,8Z,11Z-Eicosatrienoylcarnitine [mitochondrion] + L-Carnitine [cytoplasm]. HMR 2695, encoded by Slc22a27.
- 5Z,8Z,11Z-Eicosatrienoylcarnitine [mitochondrion] + L-Carnitine [cytoplasm] + 3.94468 prot_Q76M72 [cytoplasm] => 5Z,8Z,11Z-Eicosatrienoylcarnitine [cytoplasm] + L-Carnitine [mitochondrion]. HMR 2695 (reversible), encoded by Slc22a27.
- 5Z,8Z,11Z-Eicosatrienoylcarnitine [cytoplasm] + L-Carnitine [mitochondrion] + 1.49338 prot_A0JNU1 [cytoplasm] => 5Z,8Z,11Z-Eicosatrienoylcarnitine [mitochondrion] + L-Carnitine [cytoplasm]. HMR 2695, encoded by Slc22a29.
- 5Z,8Z,11Z-Eicosatrienoylcarnitine [mitochondrion] + L-Carnitine [cytoplasm] + 1.49338 prot_A0JNU1 [cytoplasm] => 5Z,8Z,11Z-Eicosatrienoylcarnitine [cytoplasm] + L-Carnitine [mitochondrion]. HMR 2695 (reversible), encoded by Slc22a29.
- 5Z,8Z,11Z-Eicosatrienoylcarnitine [cytoplasm] + L-Carnitine [mitochondrion] + 25.5549 prot_A0A3B2WB35 [cytoplasm] => 5Z,8Z,11Z-Eicosatrienoylcarnitine [mitochondrion] + L-Carnitine [cytoplasm]. HMR 2695, encoded by Slc22a1.
- 5Z,8Z,11Z-Eicosatrienoylcarnitine [mitochondrion] + L-Carnitine [cytoplasm] + 25.5549 prot_A0A3B2WB35 [cytoplasm] => 5Z,8Z,11Z-Eicosatrienoylcarnitine [cytoplasm] + L-Carnitine [mitochondrion]. HMR 2695 (reversible), encoded by Slc22a1.
- 5Z,8Z,11Z-Eicosatrienoylcarnitine [cytoplasm] + L-Carnitine [mitochondrion] + 5.36892 prot_Q7TPW6 [cytoplasm] => 5Z,8Z,11Z-Eicosatrienoylcarnitine [mitochondrion] + L-Carnitine [cytoplasm]. HMR 2695, encoded by Slc25a20.

Subsystem: Transport, mitochondrial